Valine, leucine and isoleucine degradation in an organism or community that the file does not name
Subsystem of SRR9220364.asm1 (Gibbons-Lab/2021_microbiome_course_data), a genome-scale metabolic model of an organism or community that the file does not name. It holds 5 reactions and 3 genes.
The model file names no subsystems; reactions are grouped by the subsystem or pathway that their identifiers have in BiGG, VMH, KEGG or MetaCyc, so a group may be only a fragment of its pathway.

- 3-Methylbut-2-enoyl-CoA + ATP + Bicarbonate -> 3-Methylglutaconyl-CoA + ADP + H+ + Phosphate in the cytosol. Methylcrotonoyl-CoA carboxylase (EC 6.4.1.4), encoded by k141_24_189 and k141_24_190.
- 3-Methylglutaconyl-CoA + H2O <-> Hydroxymethylglutaryl CoA in the cytosol. Methylglutaconyl-CoA hydratase (EC 4.2.1.18), no gene assigned.
- 4-Methyl-2-oxopentanoate + CoA + NAD+ <-> CO2 + Isovaleryl-CoA + NADH in the cytosol. 2-oxoisovalerate dehydrogenase (acylating; 4-methyl-2-oxopentaoate) (EC 1.2.1.25), encoded by k141_9_532.
- 3-Methyl-2-oxobutanoate + CoA + NAD+ -> CO2 + Isobutyryl-CoA + NADH in the cytosol. 2-oxoisovalerate dehydrogenase (acylating; 3-methyl-2-oxobutanoate) (EC 1.2.1.25), encoded by k141_9_532.
- (S)-3-Methyl-2-oxopentanoate + CoA + NAD+ -> 2-Methylbutanoyl-CoA + CO2 + NADH in the cytosol. 2-oxoisovalerate dehydrogenase (acylating; 3-methyl-2-oxopentanoate) (EC 1.2.1.25), encoded by k141_9_532.